One subsystem of 2702.149 (emmamglass/bacterialvaginosis_interactions), a genome-scale metabolic model of Gardnerella vaginalis: 3 reactions and 5 genes.
The model file names no subsystems; reactions are grouped by the subsystem or pathway that their identifiers have in BiGG, VMH, KEGG or MetaCyc, so a group may be only a fragment of its pathway.
The model names genes by KEGG entries, such as gvh:HMPREF9231_0806. These are probably homologs, not this organism's own genes.

1. ATP:carbamate phosphotransferase, EC 2.7.2.2
   Carbamate + ATP ⇌ ADP + Carbamoylphosphate  (cytosol)
   Genes: gvh:HMPREF9231_0806 or haxi:HAALTHF_04080n or gvg:HMPREF0421_20757

2. ammonium-hydroxide:NADP+ oxidoreductase, EC 1.7.1.4
   Nitrite + 3 NADH + 4 H+ → NH4OH + H2O + 3 NAD  (cytosol)
   Genes: mah:MEALZ_2286

3. reduced ferredoxin:dinitrogen oxidoreductase (ATP-hydrolysing), EC 1.18.6.1
   N2 + 16 H2O + 16 ATP + 8 Reducedferredoxin ⇌ H2 + 16 ADP + 16 Phosphate + 2 NH3 + 6 H+ + 8 Oxidizedferredoxin  (cytosol)
   Genes: cyp:PCC8801_1785

Subsystem: Nitrogen metabolism